Peptoniphilus_7 (cgj-tang/MAMBO_MCMC_run): genome-scale metabolic model of an organism or community that the file does not name
File Peptoniphilus_7.xml in the GitHub repository cgj-tang/MAMBO_MCMC_run.

The model has 806 reactions, 811 metabolites and 400 genes. Metabolites by compartment: cytosol_0 725, extracellular_0 86.
The model file names no subsystems; reactions are grouped by the subsystem or pathway that their identifiers have in BiGG, VMH, KEGG or MetaCyc, so a group may be only a fragment of its pathway.

Subsystems (reactions, genes):
- Reactions with no subsystem: 290, 162
- Transport: 95, 77
- Exchange and demand reactions: 87, 0
- Pyrimidine metabolism: 54, 36
- Purine metabolism: 47, 29
- Porphyrin and chlorophyll metabolism: 28, 2
- Glycine, serine and threonine metabolism: 11, 9
- Ubiquinone and other terpenoid-quinone biosynthesis: 10, 0
- Fatty acid biosynthesis: 9, 2
- Nicotinate and nicotinamide metabolism: 9, 9
- Amino sugar and nucleotide sugar metabolism: 8, 5
- Terpenoid backbone biosynthesis: 8, 6
- Alanine, aspartate and glutamate metabolism: 8, 8
- Glycolysis / Gluconeogenesis: 7, 7
- Arginine and proline metabolism: 7, 4
- Riboflavin metabolism: 7, 4
- One carbon pool by folate: 6, 4
- Pentose phosphate pathway: 6, 6
- Pantothenate and CoA biosynthesis: 6, 5
- Pyruvate metabolism: 6, 9
- Fatty acid elongation: 6, 1
- Phenylalanine, tyrosine and tryptophan biosynthesis: 5, 6
- Thiamine metabolism: 5, 4
- Peptidoglycan biosynthesis: 5, 3
- Lysine biosynthesis: 4, 3
- Propanoate metabolism: 4, 5
- Vitamin B6 metabolism: 4, 2
- Lysine degradation: 3, 3
- Glyoxylate and dicarboxylate metabolism: 3, 3
- D-Glutamine and D-glutamate metabolism: 3, 3
- Valine, leucine and isoleucine degradation: 3, 1
- Methane metabolism: 3, 3
- Glycerophospholipid metabolism: 3, 1
- Cysteine and methionine metabolism: 3, 4
- Taurine and hypotaurine metabolism: 2, 2
- Phenylalanine metabolism: 2, 2
- D-Alanine metabolism: 2, 2
- Valine, leucine and isoleucine biosynthesis: 2, 1
- Butanoate metabolism: 2, 2
- Glutathione metabolism: 2, 6
- Carbon fixation in photosynthetic organisms: 2, 2
- long-chain fatty acid activation: 2, 1
- superpathway of chorismate metabolism: 2, 0
- poly(ribitol phosphate) wall teichoic acid biosynthesis I (B. subtilis): 1, 1
- Selenocompound metabolism: 1, 1
- ophiobolin F biosynthesis: 1, 1
- Biosynthesis of siderophore group nonribosomal peptides: 1, 2
- Fructose and mannose metabolism: 1, 1
- superpathway of phospholipid biosynthesis I (bacteria): 1, 2
- Fatty Acid Degradation: 1, 1
- sedoheptulose bisphosphate bypass: 1, 1
- Galactose metabolism: 1, 1
- Butirosin and neomycin biosynthesis: 1, 1
- Glycerolipid metabolism: 1, 1
- Citrate cycle (TCA cycle): 1, 2
- superpathway of histidine, purine, and pyrimidine biosynthesis: 1, 2
- Benzoate degradation: 1, 1
- enterobacterial common antigen biosynthesis: 1, 1
- (aminomethyl)phosphonate degradation: 1, 1
- Nitrogen metabolism: 1, 0
- aminopropanol phosphate biosynthesis II: 1, 0
- Tropane, piperidine and pyridine alkaloid biosynthesis: 1, 0
- L-isoleucine degradation I: 1, 0
- Sulfur metabolism: 1, 0
- Pentose and glucuronate interconversions: 1, 0
- superpathway of ergosterol biosynthesis I: 1, 0
- Steroid biosynthesis: 1, 0
- L-leucine degradation I: 1, 0

Biomass reaction GramPositiveBiomass auto biomass: 37.16 H2O + 41.2914 ATP + 0.00793966 NAD + 0.00793966 NADP + 0.00793966 CoA + 0.00793966 FAD + 0.00793966 Pyridoxal phosphate + 0.00793966 S-Adenosyl-L-methionine + 0.261005 L-Glutamate + 0.00793966 Heme + 0.00793966 Mn2+ + 0.409331 Glycine + 0.00793966 Zn2+ + 0.267561 L-Alanine + 0.0424026 GTP + 0.323695 L-Lysine + 0.148326 L-Aspartate + 0.00793966 GSH + 0.00793966 Sulfate + 0.193398 L-Arginine + 0.0261242 CTP + 0.261005 L-Glutamine + 0.216753 L-Serine + 0.00793966 TPP + 0.00793966 Cu2+ + 0.113498 L-Methionine + 0.0282247 UTP + 0.00793966 Ca2+ + 0.0544956 L-Tryptophan + 0.176189 L-Phenylalanine + 0.11104 L-Tyrosine + 0.056954 L-Cysteine + 0.00793966 Tetrahydrofolate + 0.00793966 Cl- + 0.34746 L-Leucine + 0.0178635 dATP + 0.00793966 Putrescine + 0.0819482 L-Histidine + 0.161028 L-Proline + 0.148326 L-Asparagine + 0.00793966 Co2+ + 0.307716 L-Valine + 0.186842 L-Threonine + 0.00793966 Calomide + 0.00793966 10-Formyltetrahydrofolate + 0.00793966 K+ + 0.00793966 Riboflavin + 0.00901447 dGTP + 0.00793966 Mg + 0.00793966 Spermidine + 0.270429 L-Isoleucine + 0.00793966 5-Methyltetrahydrofolate + 0.00901447 dCTP + 0.0178635 TTP + 0.00793966 Siroheme + 0.00180606 Bactoprenyl diphosphate + 0.00793966 Fe2+ + 0.00793966 fe3 + 0.00180606 tcam + 0.00793966 ACP + 0.00793966 2-Demethylmenaquinone 8 + 0.00793966 Menaquinone 8 + 0.00858713 phosphatidylethanolamine dioctadecanoyl + 0.00858713 Phosphatidylglycerol dioctadecanoyl + 0.00793966 Ubiquinone-8 + 0.00180606 Peptidoglycan polymer (n subunits) + 0.00180606 glycerol teichoic acid (n=45), linked, unsubstituted + 0.00180606 glycerol teichoic acid (n=45), linked, D-ala substituted + 0.00180606 glycerol teichoic acid (n=45), linked, glucose substituted + 0.00858713 Diisoheptadecanoylphosphatidylethanolamine + 0.00858713 Dianteisoheptadecanoylphosphatidylethanolamine + 0.00858713 Diisoheptadecanoylphosphatidylglycerol + 0.00858713 Dianteisoheptadecanoylphosphatidylglycerol + 0.00180606 Stearoyllipoteichoic acid (n=24), linked, unsubstituted + 0.00180606 Isoheptadecanoyllipoteichoic acid (n=24), linked, unsubstituted + 0.00180606 Anteisoheptadecanoyllipoteichoic acid (n=24), linked, unsubstituted + 0.00180606 Stearoyllipoteichoic acid (n=24), linked, glucose substituted + 0.00180606 Isoheptadecanoyllipoteichoic acid (n=24), linked, glucose substituted + 0.00180606 Anteisoheptadecanoyllipoteichoic acid (n=24), linked, glucose substituted + 0.00180606 Stearoyllipoteichoic acid (n=24), linked, N-acetyl-D-glucosamine + 0.00180606 Isoheptadecanoyllipoteichoic acid (n=24), linked, N-acetyl-D-glucosamine + 0.00180606 Anteisoheptadecanoyllipoteichoic acid (n=24), linked, N-acetyl-D-glucosamine + 0.00180606 Stearoyllipoteichoic acid (n=24), linked, D-alanine substituted + 0.00180606 Isoheptadecanoyllipoteichoic acid (n=24), linked, D-alanine substituted + 0.00180606 Anteisoheptadecanoyllipoteichoic acid (n=24), linked, D-alanine substituted + 0.00858713 Stearoylcardiolipin (B. subtilis) + 0.00858713 Isoheptadecanoylcardiolipin (B. subtilis) + 0.00858713 Anteisoheptadecanoylcardiolipin (B. subtilis) + Protein biosynthesis + DNA replication + RNA transcription => 41.257 ADP + 41.2491 Phosphate + 0.184902 PPi + 41.257 H+ + 0.00793966 Dimethylbenzimidazole + 0.00793966 Cobinamide + Biomass + 0.00793966 apo-ACP + 0.00722423 Peptidoglycan polymer (n-1 subunits)